AGORA2 Enterobacter aerogenes FGI35: Nucleotide salvage pathway
Organism: Enterobacter aerogenes FGI35
4 reactions and 6 genes.

- Adenine + 5-Phospho-alpha-D-ribose 1-diphosphate -> AMP + Diphosphate in the cytosol. Adenine Phosphoribosyltransferase (EC 2.4.2.7, 2.4.2.8), encoded by ENTAE_RS0119595 or apt [WP_015367908.1].
- Guanine + 5-Phospho-alpha-D-ribose 1-diphosphate -> GMP + Diphosphate in the cytosol. Guanine Phosphoribosyltransferase (EC 2.4.2.22, 2.4.2.7, 2.4.2.8), encoded by ENTAE_RS0121130 or ENTAE_RS0120615.
- Hypoxanthine + 5-Phospho-alpha-D-ribose 1-diphosphate -> IMP + Diphosphate in the cytosol. Hypoxanthine Phosphoribosyltransferase (Hypoxanthine) (EC 2.4.2.8), encoded by ENTAE_RS0121130.
- 5-Phospho-alpha-D-ribose 1-diphosphate + uracil -> Diphosphate + UMP in the cytosol. uracil phosphoribosyltransferase (EC 2.4.2.9), encoded by (ENTAE_RS0107485 or upp [WP_015370402.1]) and unknown gene.

Genes: ENTAE_RS0119595, apt, ENTAE_RS0121130, ENTAE_RS0120615, ENTAE_RS0107485, upp